Glycerophospholipid metabolism in Pyrococcus horikoshii (strain ATCC 700860 / DSM 12428 / JCM 9974 / NBRC 100139 / OT-3)
Subsystem of Path2Models BMID000000141033, a genome-scale metabolic model of Pyrococcus horikoshii (strain ATCC 700860 / DSM 12428 / JCM 9974 / NBRC 100139 / OT-3). It holds 5 reactions and 5 genes.
The model assigns no subsystems; reactions are grouped by the KEGG pathway of their KEGG reaction, so a group may be only a fragment of its pathway. Arrows are two-way because the pipeline did not curate directions.

1. CDP-diacylglycerol:sn-glycerol-3-phosphate 3-phosphatidyltransferase, EC 2.7.8.5
   H(+) + CMP + 3-(3-sn-phosphatidyl)-sn-glycerol 1-phosphate <-> a CDP-diacylglycerol + sn-glycerol 3-phosphate(2-)  (intracellular)
   Genes: pgsA or MetaCyc_GJWR_456_MONOMER
   KEGG R01801

2. sn-Glycerol-1-phosphate:NADP 2-oxidoreductase, EC 1.1.1.261
   H(+) + NADPH + glycerone phosphate <-> sn-glycerol 1-phosphate(2-) + NADP(+)  (intracellular)
   Genes: MetaCyc_GJWR_1475_MONOMER
   KEGG R05680

3. Geranylgeranyl diphosphate:sn-glyceryl phosphate geranylgeranyltransferase, EC 2.5.1.41
   diphosphate(3-) + sn-3-O-(geranylgeranyl)glycerol 1-phosphate(2-) <-> sn-glycerol 1-phosphate(2-) + Geranylgeranyl diphosphate  (intracellular)
   Genes: MetaCyc_GJWR_1113_MONOMER
   KEGG R04158

4. Geranylgeranyl diphosphate:sn-3-O-(geranylgeranyl)glycerol 1-phosphate geranylgeranyltransferase, EC 2.5.1.42
   Geranylgeranyl diphosphate + sn-3-O-(geranylgeranyl)glycerol 1-phosphate(2-) <-> diphosphate(3-) + 2,3-bis-O-(geranylgeranyl)glycerol 1-phosphate(2-)  (intracellular)
   Genes: MetaCyc_GJWR_31_MONOMER
   KEGG R04520

5. CTP:2,3-bis-O-(geranylgeranyl)-sn-glycerol-1-phosphate cytidylyltransferase, EC 2.7.7.67
   H(+) + diphosphate(3-) + CDP-2,3-bis-O-(geranylgeranyl)-sn-glycerol <-> H(+) + 2,3-bis-O-(geranylgeranyl)glycerol 1-phosphate(2-) + CTP(3-)  (intracellular)
   KEGG R08966

Genes: pgsA, MetaCyc_GJWR_456_MONOMER, MetaCyc_GJWR_1475_MONOMER, MetaCyc_GJWR_1113_MONOMER, MetaCyc_GJWR_31_MONOMER